# Cardiolipin Biosynthesis CL(18:1(9Z)/18:2(9Z,12Z)/20:5(5Z,8Z,11Z,14Z,17Z)/22:5(7Z,10Z,13Z,16Z,19Z)) (SMP0214912)

Organism: Homo sapiens
Category: Metabolic

## Summary
Cardiolipin (CL) is an important component of the inner mitochondrial membrane where it constitutes about 20% of the total lipid composition. It is essential for the optimal function of numerous enzymes that are involved in mitochondrial energy metabolism (Wikipedia). Cardiolipin biosynthesis occurs mainly in the mitochondria, but there also exists an alternative synthesis route for CDP-diacylglycerol that takes place in the endoplasmic reticulum. This second route may supplement this pathway. All membrane-localized enzymes are coloured dark green in the image. First, dihydroxyacetone phosphate (or glycerone phosphate) from glycolysis is used by the cytosolic enzyme glycerol-3-phosphate dehydrogenase [NAD(+)] to synthesize sn-glycerol 3-phosphate. Second, the mitochondrial outer membrane enzyme glycerol-3-phosphate acyltransferase esterifies an acyl-group to the sn-1 position of sn-glycerol 3-phosphate to form 1-acyl-sn-glycerol 3-phosphate (lysophosphatidic acid or LPA). Third, the enzyme 1-acyl-sn-glycerol-3-phosphate acyltransferase converts LPA into phosphatidic acid (PA or 1,2-diacyl-sn-glycerol 3-phosphate) by esterifying an acyl-group to the sn-2 position of the glycerol backbone. PA is then transferred to the inner mitochondrial membrane to continue cardiolipin synthesis. Fourth, magnesium-dependent phosphatidate cytidylyltransferase catalyzes the conversion of PA into CDP-diacylglycerol. Fifth, CDP-diacylglycerol--glycerol-3-phosphate 3-phosphatidyltransferase synthesizes phosphatidylglycerophosphate (PGP). Sixth, phosphatidylglycerophosphatase and protein-tyrosine phosphatase dephosphorylates PGP to form phosphatidylglycerol (PG). Last, cardiolipin synthase catalyzes the synthesis of cardiolipin by transferring a phosphatidyl group from a second CDP-diacylglycerol to PG. It requires a divalent metal cation cofactor.

## Reactions among these elements
1. Dihydroxyacetone phosphate + NADH => Glycerol 3-phosphate + NAD; catalysed by Glycerol-3-phosphate dehydrogenase [NAD(+)], cytoplasmic (GPD1)
2. Oleoyl-CoA + Glycerol 3-phosphate => Coenzyme A + LysoPA(18:1(9Z)/0:0); catalysed by Glycerol-3-phosphate acyltransferase (GPAM), glycerol-3-phosphate acyltransferase
3. LysoPA(18:1(9Z)/0:0) + Linoleoyl-CoA => PA(18:1(9Z)/18:2(9Z,12Z)) + Coenzyme A; catalysed by 1-Acyl-sn-glycerol-3-phosphate acyltransferase epsilon (AGPAT5)
4. Cytidine triphosphate + PA(18:1(9Z)/18:2(9Z,12Z)) => Pyrophosphate + CDP-DG(18:1(9Z)/18:2(9Z,12Z)); catalysed by Phosphatidate cytidylyltransferase 2 (CDS2)
5. CDP-DG(18:1(9Z)/18:2(9Z,12Z)) + Glycerol 3-phosphate => PGP(18:1(9Z)/18:2(9Z,12Z)) + Cytidine monophosphate; catalysed by CDP-diacylglycerol--glycerol-3-phosphate 3-phosphatidyltransferase, mitochondrial (PGS1)

## Proteins
Glycerol-3-phosphate dehydrogenase [NAD(+)], cytoplasmic (GPD1, P21695); 1-Acyl-sn-glycerol-3-phosphate acyltransferase epsilon (AGPAT5, Q9NUQ2); Phosphatidate cytidylyltransferase 2 (CDS2, O95674); CDP-diacylglycerol--glycerol-3-phosphate 3-phosphatidyltransferase, mitochondrial (PGS1, Q32NB8); Phosphatidylglycerophosphatase and protein-tyrosine phosphatase 1 (PTPMT1, Q8WUK0); Cardiolipin synthase (CRLS1, Q9UJA2); Glycerol-3-phosphate acyltransferase

## Genes in the diagram
GPAM

## Metabolites
CDP-DG(18:1(9Z)/18:2(9Z,12Z)); Coenzyme A; Cytidine monophosphate; Cytidine triphosphate; Dihydroxyacetone phosphate; Glycerol 3-phosphate; Hydrogen Ion; Linoleoyl-CoA; LysoPA(18:1(9Z)/0:0); NAD; NADH; Oleoyl-CoA; PA(18:1(9Z)/18:2(9Z,12Z)); PG(16:0/16:0); PGP(18:1(9Z)/18:2(9Z,12Z)); Phosphate; Pyrophosphate; Water

## References
PMID 16678169, PMID 21173190, PMID 22409430, PMID 16460752, PMID 24549054, PMID 7772607, PMID 14702039, PMID 17974005